echinatin biosynthesis in an organism or community that the file does not name
Subsystem of Generated from BioCyc Pathway/Genome Database (bernardnguyen/RetSynth), a genome-scale metabolic model of an organism or community that the file does not name. It holds 3 reactions.

- (2S)-liquiritigenin + NADH + oxygen => licodione + NAD+ + H2O in the CCO-CYTOSOL. 1.14.13.87-RXN-CPD-3061/NADH/OXYGEN-MOLECULE//LICODIONE/NAD/WATER.51., no gene assigned.
- licodione + S-adenosyl-L-methionine => H+ + 2'-O-methyllicodione + S-adenosyl-L-homocysteine in the CCO-CYTOSOL. S-Adenosyl-L-methionine:licodione 2'-O-methyltransferase (EC 2.1.1.65), no gene assigned.
- (2S)-liquiritigenin + NADPH + oxygen => licodione + NADP+ + H2O in the CCO-CYTOSOL. 1.14.13.87-RXN-CPD-3061/NADPH/OXYGEN-MOLECULE//LICODIONE/NADP/WATER.53., no gene assigned.